One subsystem of 76123.5 (emmamglass/PATHGENN), a genome-scale metabolic model of Hoylesella enoeca: 4 reactions and 3 genes.
The model file names no subsystems; reactions are grouped by the subsystem or pathway that their identifiers have in BiGG, VMH, KEGG or MetaCyc, so a group may be only a fragment of its pathway.
Identifiers like ddd:Dda3937_02155 are KEGG genes, often of other species, which seem to stand in for this genome's matching genes.

1. Reduced Ferredoxin:Acetylene Oxidoreductase (Atp-Hydrolysing), EC 1.18.6.1
   Ethyne + H2O + ATP + H+ + Reducedferredoxin ⇌ Ethylene + ADP + Phosphate + Oxidizedferredoxin  (cytosol)
   Genes: ddd:Dda3937_02155 or mvn:Mevan_1152

2. cis-1,3-Dichloropropene chlorohydrolase, EC 3.8.1.5
   cis-1,3-Dichloropropene + H2O ⇌ cis-3-Chloro-2-propene-1-ol + H+ + Cl-  (cytosol)
   Genes: dia:Dtpsy_1592

3. 1,2-Dichloroethane halidohydrolase, EC 3.8.1.5
   Dutch liquid + H2O ⇌ 2-Chloroethanol + H+ + Cl-  (cytosol)
   Genes: dia:Dtpsy_1592

4. trans-1,3-Dichloropropene chlorohydrolase, EC 3.8.1.5
   trans-1,3-Dichloropropene + H2O ⇌ trans-3-Chloro-2-propene-1-ol + H+ + Cl-  (cytosol)
   Genes: dia:Dtpsy_1592

Subsystem: Chloroalkane and chloroalkene degradation